One subsystem of Streptococcus_ratti_FA-1_=_DSM_20564_SEED_model (opencobra/COBRA.papers), a genome-scale metabolic model of Streptococcus ratti: 11 reactions and 4 genes.
The model file names no subsystems; reactions are grouped by the subsystem or pathway that their identifiers have in BiGG, VMH, KEGG or MetaCyc, so a group may be only a fragment of its pathway.

reaction | equation | compartment | EC | gene rule | PMID
L-Tyrosine:2-oxoglutarate aminotransferase | 2-Oxoglutarate + L-Tyrosine <=> L-Glutamate + p-hydroxyphenylpyruvate | cytosol_0 | 2.6.1.1, 2.6.1.5, 2.6.1.57 | (SRA_RS08695 or SRA_RS03225) or SRA_RS01925 or (unknown gene and SRA_RS03425) | -
S adenosyl L methionine 3 all trans octaprenylbenzene 1 2 diol 2 O methyltransferase | 2-Octaprenyl-6-hydroxyphenol + S-Adenosyl-L-methionine => 2-Octaprenyl-6-methoxyphenol + S-Adenosyl-homocysteine + H+ | cytosol_0 | 2.1.1.222 | unknown gene | -
rxn03397_c0 | 2-Octaprenyl-6-methoxy-1,4-benzoquinone + S-Adenosyl-L-methionine => 2-Octaprenyl-3-methyl-6-methoxy-1,4-benzoquinone + S-Adenosyl-homocysteine + H+ | cytosol_0 | 2.1.1.201 | unknown gene | -
2 Octaprenyl 3 methyl 6 methoxy 1 4 benzoquinone NADPH2 oxygen oxidoreductase | O2 + H+ + NADPH + 2-Octaprenyl-3-methyl-6-methoxy-1,4-benzoquinone => 2-Octaprenyl-3-methyl-5-hydroxy-6-methoxy-1,4-benzoquinone + NADP + H2O | cytosol_0 | 1.14.13.- | unknown gene | -
3-demethylubiquinone-9 3-o-methyltransferase | 2-Octaprenyl-3-methyl-5-hydroxy-6-methoxy-1,4-benzoquinone + S-Adenosyl-L-methionine => Ubiquinone-8 + S-Adenosyl-homocysteine + H+ | cytosol_0 | 2.1.1.64 | unknown gene | -
Chorismate hydroxymutase | Isochorismate => Chorismate | cytosol_0 | 5.4.4.2, 5.4.99.6 | unknown gene | -
chorismate pyruvate-lyase (4-hydroxybenzoate-forming) | Chorismate => Pyruvate + 4-Hydroxybenzoate | cytosol_0 | 4.1.3.40 | unknown gene | -
all trans octaprenyl diphosphate 4 hydroxybenzoate 3 octaprenyltransferase | Farnesylfarnesylgeraniol + 4-Hydroxybenzoate => 3-Octaprenyl-4-hydroxybenzoate + H+ + PPi | cytosol_0 | 2.5.1.-, 2.5.1.39 | unknown gene | -
3 octaprenyl 4 hydroxybenzoate carboxy lyase | H+ + 3-Octaprenyl-4-hydroxybenzoate => CO2 + 2-Octaprenylphenol | cytosol_0 | 4.1.1.- | unknown gene | -
O-Succinylbenzoate:CoA ligase (AMP-forming) | PPi + Succinylbenzoyl-CoA + AMP + H+ => Succinylbenzoate + ATP + CoA | cytosol_0 | 6.2.1.26 | unknown gene | -
1R 6R 6 hydroxy 2 succinylcyclohexa 2 4 diene 1 carboxylate hydrolyase 2 succinylbenzoate forming | Succinylbenzoate + H2O => SHCHC | cytosol_0 | 4.2.1.113 | unknown gene | -

Genes: SRA_RS08695, SRA_RS03225, SRA_RS01925, SRA_RS03425

Subsystem: Ubiquinone and other terpenoid-quinone biosynthesis